Biotin metabolism in an organism or community that the file does not name
Subsystem of Oleispira_sp_MAG_03_testmultiplegenomes (TheMEMOLab/SalmonMicrobialGenomeAtlas_SMGA), a genome-scale metabolic model of an organism or community that the file does not name. It holds 4 reactions and 4 genes.

1. 8-amino-7-oxononanoate synthase, EC 2.3.1.47
   L-alanine + H+ + Pimeloyl-CoA ⇌ 8-Amino-7-oxononanoate + CO2 + CoA  (cytosol)
   Genes: Oleispira_sp._MAG_03__testmultiplegenomes.RAST.CDS.2950

2. adenosylmethionine-8-amino-7-oxononanoate transaminase, EC 2.6.1.62
   8-Amino-7-oxononanoate + S-Adenosyl-L-methionine ⇌ S-Adenosyl-4-methylthio-2-oxobutanoate + 7,8-Diaminononanoate  (cytosol)
   Genes: Oleispira_sp._MAG_03__testmultiplegenomes.RAST.CDS.2951

3. dethiobiotin synthase, EC 6.3.3.3
   ATP + CO2 + 7,8-Diaminononanoate → ADP + Dethiobiotin + 3 H+ + phosphate  (cytosol)
   Genes: Oleispira_sp._MAG_03__testmultiplegenomes.RAST.CDS.2947

4. biotin-carboxyl-carrier-protein:carbon-dioxide ligase (ADP-forming)
   Holocarboxylase (biotin covalent bound to Lys residue of apoC) + ATP + Bicarbonate → ADP + Carboxybiotin-carboxyl-carrier protein + H+ + phosphate  (cytosol)
   Genes: Oleispira_sp._MAG_03__testmultiplegenomes.RAST.CDS.440 and Oleispira_sp._MAG_03__testmultiplegenomes.RAST.CDS.440